C_beijerinckii_13821 (DriesClose/Validation-PaRMMoSaHN): L-threonine biosynthesis
Organism: an organism or community that the file does not name
3 reactions and 2 genes.

- ATP + L-Homoserine -> H+ + ADP + O-Phospho-L-homoserine in the cytosol. ATP:L-homoserine O-phosphotransferase (EC 2.7.1.39), encoded by EGBHEG_20170.
- H2O + O-Phospho-L-homoserine <-> Phosphate + L-Threonine in the cytosol. O-phospho-L-homoserine phosphate-lyase (adding water;L-threonine-forming) (EC 4.2.3.1), encoded by EGBHEG_20165.
- H2O + 4-(Phosphonooxy)-threonine <-> Phosphate + 4-Hydroxy-L-threonine in the cytosol. O-Phospho-4-hydroxy-L-threonine phospho-lyase (adding water) (EC 4.2.3.1), encoded by EGBHEG_20165.